One subsystem of bin.2.permissive (franciscozorrilla/metaGEM), a genome-scale metabolic model of an organism or community that the file does not name: 4 reactions and 3 genes.
The model file names no subsystems; reactions are grouped by the subsystem or pathway that their identifiers have in BiGG, VMH, KEGG or MetaCyc, so a group may be only a fragment of its pathway.

- ATP + Deamino-NAD+ + L-Glutamine + H2O -> AMP + L-Glutamate + H+ + NAD+ + Diphosphate in the cytosol. Nicotinate-mononucleotide adenylyltransferase (EC 6.3.5.1), encoded by NODE_629_length_1494_cov_2_733843.
- Phosphate + N Ribosylnicotinamide C11H15N2O5 <-> H+ + Nicotinamide + Alpha-D-Ribose 1-phosphate in the cytosol. Purine nucleoside phosphorylase (EC 2.4.2.1), encoded by NODE_185_length_3473_cov_2_229374 or NODE_542_length_1757_cov_2_784371.
- H+ + Nicotinate + Alpha-D-Ribose 1-phosphate -> Phosphate + Nicotinate D-ribonucleoside in the cytosol. Nucleotide phosphatase (EC 2.4.2.1), encoded by NODE_542_length_1757_cov_2_784371.
- ATP + Nicotinate D-ribonucleoside -> ADP + H+ + Nicotinate D-ribonucleotide in the cytosol. Nicotinate D-ribonucleotide synthase (ATP) (EC 2.7.1.173), no gene assigned.

Genes: NODE_629_length_1494_cov_2_733843, NODE_542_length_1757_cov_2_784371, NODE_185_length_3473_cov_2_229374

Subsystem: NAD Metabolism